Phenylalanine metabolism in Neisseria lactamica (strain 020-06)
Subsystem of Path2Models BMID000000141558, a genome-scale metabolic model of Neisseria lactamica (strain 020-06). It holds 6 reactions and 8 genes.
The model assigns no subsystems; reactions are grouped by the KEGG pathway of their KEGG reaction, so a group may be only a fragment of its pathway. Arrows are two-way because the pipeline did not curate directions.

reaction | equation | compartment | EC | gene rule | PMID
L-Phenylalanine:2-oxoglutarate aminotransferase | 2-oxoglutarate + L-phenylalanine <=> keto-phenylpyruvate + L-glutamate | intracellular | 2.6.1.1, 2.6.1.24, 2.6.1.42, 2.6.1.5, 2.6.1.57, 2.6.1.58, 2.6.1.60, 2.6.1.7, 2.6.1.9 | NLA_6040 or NLA_7010 or NLA_17000 or MetaCyc_GJ91_1726_MONOMER or MetaCyc_GJ91_626_MONOMER | -
L-phenylalanine:NAD+ oxidoreductase (deaminating) | H2O + NAD(+) + L-phenylalanine <=> H(+) + NADH(2-) + NH4(+) + keto-phenylpyruvate | intracellular | 1.4.1.20, 1.4.1.9 | NLA_17000 or NLA_6040 or NLA_7010 | -
acetaldehyde:NAD+ oxidoreductase (CoA-acetylating) | H(+) + NADH(2-) + acetyl-CoA(4-) <=> CoA + acetaldehyde + NAD(+) | intracellular | 1.2.1.10 | MetaCyc_GJ91_1213_MONOMER | -
Phenylethylalcohol:NAD+ oxidoreductase | H(+) + NADH(2-) + phenylacetaldehyde <=> 2-phenylethanol + NAD(+) | intracellular | 1.1.1.1, 1.1.1.90 | MetaCyc_GJ91_1168_MONOMER or MetaCyc_GJ91_1719_MONOMER | -
L-Phenylalanine:oxygen oxidoreductase (deaminating) | H2O + dioxygen + L-phenylalanine <=> NH4(+) + keto-phenylpyruvate + hydrogen peroxide | intracellular | 1.4.3.2 | NLA_17000 or NLA_6040 or NLA_7010 | -
L-phenylalanine:pyruvate aminotransferase | pyruvate + L-phenylalanine <=> keto-phenylpyruvate + L-alanine zwitterion | intracellular | 2.6.1.58 | NLA_17000 or NLA_6040 or NLA_7010 | -